# De Novo Triacylglycerol Biosynthesis TG(i-15:0/18:1(11Z)/20:3(8Z,11Z,14Z)) (SMP0085675, PW086694)

Organism: Caenorhabditis elegans
Category: Metabolic

## Description
A triglyceride (TG, triacylglycerol, TAG, or triacylglyceride) is an ester derived from glycerol and three fatty acids. Triglycerides are the main constituents of body fat in humans and other animals, as well as vegetable fat (Wikipedia). De novo biosynthesis of triglycerides is also known as the phosphatidic acid pathway. All membrane-localized enzymes are coloured dark green in the image. First, dihydroxyacetone phosphate (or glycerone phosphate) from glycolysis is used by the cytoplasmic enzyme glycerol-3-phosphate dehydrogenase [NAD(+)] to synthesize sn-glycerol 3-phosphate. Second, the mitochondrial outer membrane enzyme glycerol-3-phosphate acyltransferase esterifies an acyl-group to the sn-1 position of sn-glycerol 3-phosphate to form 1-acyl-sn-glycerol 3-phosphate (lysophosphatidic acid or LPA). The next three steps are localized to the endoplasmic reticulum membrane. The enzyme 1-acyl-sn-glycerol-3-phosphate acyltransferase converts LPA into phosphatidic acid (1,2-diacyl-sn-glycerol 3-phosphate) by esterifying an acyl-group to the sn-2 position of the glycerol backbone. Next, phosphatidate phosphatase catalyzes the conversion of phosphatidic acid into diacylglycerol. Last, the enzyme diacylglycerol O-acyltransferase synthesizes triacylglycerol from diacylglycerol and a fatty acyl-CoA.

## Steps
1. NADH + Dihydroxyacetone phosphate + Hydrogen Ion => NAD + Glycerol 3-phosphate; enzyme: Glycerol-3-phosphate dehydrogenase [NAD(+)], cytoplasmic (gpdh-2)
2. Isopentadecanoyl-CoA + Glycerol 3-phosphate => Coenzyme A + LPA(i-15:0/0:0); enzyme: Probable glycerol-3-phosphate acyltransferase, mitochondrial (acl-6)
3. Transport: LPA(i-15:0/0:0) [Mitochondrial Outer Membrane] => LPA(i-15:0/0:0) [Endoplasmic Reticulum Membrane]
4. LPA(i-15:0/0:0) + cis-Vaccenoyl-CoA => Coenzyme A + PA(i-15:0/18:1(11Z)); enzyme: Putative 1-acyl-sn-glycerol-3-phosphate acyltransferase acl-1 (acl-1)
5. Water + PA(i-15:0/18:1(11Z)) => DG(i-15:0/18:1(11Z)/0:0) + Phosphate; enzyme: LiPIN (Mammalian lipodystrophy associated) homolog (lpin-1)
6. DG(i-15:0/18:1(11Z)/0:0) + Dihomo-gamma-Linolenoyl-CoA => Coenzyme A + TG(i-15:0/18:1(11Z)/20:3(8Z,11Z,14Z)); enzyme: O-acyltransferase (mboa-2)

## Linked pathways
Glycolysis via Dihydroxyacetone phosphate

## Proteins
Probable glycerol-3-phosphate dehydrogenase 2 (gpdh-2, P34517); O-acyltransferase (mboa-2, Q9NCE1); LiPIN (Mammalian lipodystrophy associated) homolog (lpin-1, Q9XXT5); Putative 1-acyl-sn-glycerol-3-phosphate acyltransferase acl-1 (acl-1, Q93841); Probable glycerol-3-phosphate acyltransferase, mitochondrial (acl-6, Q22949)

## Metabolites
Coenzyme A; DG(i-15:0/18:1(11Z)/0:0); Dihomo-gamma-Linolenoyl-CoA; Dihydroxyacetone phosphate; Glycerol 3-phosphate; Hydrogen Ion; Isopentadecanoyl-CoA; LPA(i-15:0/0:0); NAD; NADH; PA(i-15:0/18:1(11Z)); Phosphate; TG(i-15:0/18:1(11Z)/20:3(8Z,11Z,14Z)); Water; cis-Vaccenoyl-CoA

## References
PMID 8944226, PMID 28978773, PMID 26121959